Methane metabolism in Bacillus subtilis subsp. subtilis str. 168
Subsystem of Bacillus_subtilis_subsp._subtilis_str._168_SEED_model (yw595/SEED), a genome-scale metabolic model of Bacillus subtilis subsp. subtilis str. 168. It holds 3 reactions and 3 genes.
The model file names no subsystems; reactions are grouped by the subsystem or pathway that their identifiers have in BiGG, VMH, KEGG or MetaCyc, so a group may be only a fragment of its pathway.

1. ATP:D-fructose-6-phosphate 1-phosphotransferase, EC 2.7.1.11
   ATP + D-fructose-6-phosphate <-> ADP + D-fructose-1,6-bisphosphate  (cytosol)
   Genes: peg.2922

2. D-Fructose-1,6-bisphosphate 1-phosphohydrolase, EC 3.1.3.11
   H2O + D-fructose-1,6-bisphosphate -> Phosphate + H+ + D-fructose-6-phosphate  (cytosol)
   Genes: peg.4025

3. D-Fructose-1,6-bisphosphate D-glyceraldehyde-3-phosphate-lyase, EC 4.1.2.13
   D-fructose-1,6-bisphosphate <-> Glycerone-phosphate + Glyceraldehyde3-phosphate  (cytosol)
   Genes: peg.3719

Genes: peg.2922, peg.4025, peg.3719